One subsystem of Path2Models BMID000000141304, a genome-scale metabolic model of Escherichia coli (strain K12 / DH10B): 2 reactions and 2 genes.
The model assigns no subsystems; reactions are grouped by the KEGG pathway of their KEGG reaction, so a group may be only a fragment of its pathway. Arrows are two-way because the pipeline did not curate directions.

reaction | equation | compartment | EC | gene rule | PMID
retinol:NAD+ oxidoreductase | H(+) + NADH(2-) + retinal <-> all-trans-retinol + NAD(+) | intracellular | 1.1.1.1, 1.1.1.105 | ECDH10B_0311 or ECDH10B_1609 | -
retinol: NADP+ oxidoreductase | H(+) + retinal + NADPH <-> all-trans-retinol + NADP(+) | intracellular | 1.1.1.-, 1.1.1.105, 1.1.1.300 | ECDH10B_0311 or ECDH10B_1609 | -

Genes: ECDH10B_0311, ECDH10B_1609

Subsystem: Retinol metabolism